Nucleotide sugar metabolism in Enterococcus faecium 1141733
Subsystem of AGORA2 Enterococcus faecium 1141733, a genome-scale metabolic model of Enterococcus faecium 1141733, version 2.01. It holds 3 reactions and 7 genes.

1. Glucose-1-Phosphate Thymidylyltransferase (G1PTT), EC 2.7.7.24
   dTTP + D-Glucose 1-phosphate + H+ -> dTDP-glucose(2-) + Diphosphate  (cytosol)
   Genes: WP_002292884.1 or EFSG_RS16155

2. DTDPglucose 4, 6-Dehydratase (TDPGDH), EC 4.2.1.46
   dTDP-glucose(2-) -> dTDP-4-dehydro-6-deoxy-alpha-D-glucose(2-) + H2O  (cytosol)
   Genes: EFSG_RS16165 or EFSG_RS16225 or WP_002292882.1

3. ATP:D-ribose-5-phosphate 1-phosphotransferase (R5PPT)
   ATP + alpha-D-Ribose 5-phosphate <-> ADP + H+ + D-Ribose 1,5-bisphosphate  (cytosol)
   Genes: WP_002291517.1 or EFSG_RS15015

Genes: WP_002292884.1, EFSG_RS16155, WP_002291517.1, EFSG_RS15015, EFSG_RS16165, EFSG_RS16225, WP_002292882.1